AGORA2 Escherichia coli 174900: Transport, periplasmatic (part 5 of 6)
Organism: Escherichia coli 174900
1161 reactions.

- D-Mannitol [extracellular space] ⇌ D-Mannitol [periplasm]. D-Mannitol diffusion extracellular to periplasm, no gene assigned.
- D-Mannitol [periplasm] + Phosphoenolpyruvate [cytosol] → D-Mannitol 1-phosphate [cytosol] + Pyruvate [cytosol]. mannitol transport via PEP:Pyr PTS, periplasmatic, no gene assigned.
- 3-(n-Morpholino)Propanesulfonic Acid [extracellular space] ⇌ 3-(n-Morpholino)Propanesulfonic Acid [periplasm]. 3-(n-Morpholino)Propanesulfonic Acid diffusion extracellular to periplasm, no gene assigned.
- ATP [cytosol] + H2O [cytosol] + 3-(n-Morpholino)Propanesulfonic Acid [periplasm] → ADP [cytosol] + H+ [cytosol] + 3-(n-Morpholino)Propanesulfonic Acid [cytosol] + phosphate [cytosol]. MOPS transport via ABC system, periplasmatic, no gene assigned.
- Menaquinone 7 [cytosol] → Menaquinone 7 [periplasm]. Menaquinone 7 secretion, periplasmatic, no gene assigned.
- Menaquinone 7 [extracellular space] ⇌ Menaquinone 7 [periplasm]. Menaquinone 7 diffusion extracellular to periplasm, no gene assigned.
- Morphine 3-Glucuronide [extracellular space] ⇌ Morphine 3-Glucuronide [periplasm]. Morphine 3-Glucuronide diffusion extracellular to periplasm, no gene assigned.
- H+ [periplasm] + Morphine 3-Glucuronide [periplasm] → H+ [cytosol] + Morphine 3-Glucuronide [cytosol]. Glucuronate transport in via proton symport Morphine 3-Glucuronide, periplasmatic, no gene assigned.
- Morphine 6-Glucuronide [extracellular space] ⇌ Morphine 6-Glucuronide [periplasm]. Morphine 6-Glucuronide diffusion extracellular to periplasm, no gene assigned.
- H+ [periplasm] + Morphine 6-Glucuronide [periplasm] → H+ [cytosol] + Morphine 6-Glucuronide [cytosol]. Glucuronate transport in via proton symport Morphine 6-Glucuronide, periplasmatic, no gene assigned.
- Morphine [cytosol] → Morphine [periplasm]. beta-glucuronidase reaction product export Morphine, periplasmatic, no gene assigned.
- Morphine [extracellular space] ⇌ Morphine [periplasm]. Morphine diffusion extracellular to periplasm, no gene assigned.
- methanesulfonate [extracellular space] ⇌ methanesulfonate [periplasm]. methanesulfonate diffusion extracellular to periplasm, no gene assigned.
- ATP [cytosol] + H2O [cytosol] + methanesulfonate [periplasm] → ADP [cytosol] + H+ [cytosol] + methanesulfonate [cytosol] + phosphate [cytosol]. methanesulfonate transport via ABC system (periplasm), periplasmatic, no gene assigned.
- 5-Methyltetrahydrofolate [cytosol] → 5-Methyltetrahydrofolate [periplasm]. Transport of Thf, Extracellular , periplasmatic, no gene assigned.
- Metronidazole Beta-D-Glucuronide [extracellular space] ⇌ Metronidazole Beta-D-Glucuronide [periplasm]. Metronidazole Beta-D-Glucuronide diffusion extracellular to periplasm, no gene assigned.
- H+ [periplasm] + Metronidazole Beta-D-Glucuronide [periplasm] → H+ [cytosol] + Metronidazole Beta-D-Glucuronide [cytosol]. Glucuronate transport in via proton symport Metronidazole Beta-D-Glucuronide, periplasmatic, no gene assigned.
- Metronidazole [cytosol] → Metronidazole [periplasm]. beta-glucuronidase reaction product export Metronidazole, periplasmatic, no gene assigned.
- Metronidazole [extracellular space] ⇌ Metronidazole [periplasm]. Metronidazole diffusion extracellular to periplasm, no gene assigned.
- Sodium [extracellular space] ⇌ Sodium [periplasm]. Sodium diffusion extracellular to periplasm, no gene assigned.
- H+ [cytosol] + Nicotinate [cytosol] ⇌ H+ [periplasm] + Nicotinate [periplasm]. Nicotinic acid transport by proton symport reversible, periplasmatic, no gene assigned.
- Nicotinate [extracellular space] ⇌ Nicotinate [periplasm]. Nicotinate diffusion extracellular to periplasm, no gene assigned.
- H+ [periplasm] + Sodium [cytosol] ⇌ H+ [cytosol] + Sodium [periplasm]. Sodium Proton Antiporter (H:Na Is 1:1), periplasmatic, no gene assigned.
- H+ [cytosol] + Nicotinamide [cytosol] ⇌ H+ [periplasm] + Nicotinamide [periplasm]. Nicotinamide transport by proton symport reversible, periplasmatic, no gene assigned.
- Nicotinamide [extracellular space] ⇌ Nicotinamide [periplasm]. Nicotinamide diffusion extracellular to periplasm, no gene assigned.
- Nitrosochloramphenicol [extracellular space] ⇌ Nitrosochloramphenicol [periplasm]. Nitrosochloramphenicol diffusion extracellular to periplasm, no gene assigned.
- Ammonium [periplasm] ⇌ Ammonium [cytosol]. Transport of Ammonium ion, periplasmatic, no gene assigned.
- Ammonium [extracellular space] ⇌ Ammonium [periplasm]. Ammonium diffusion extracellular to periplasm, no gene assigned.
- NMN [extracellular space] ⇌ NMN [periplasm]. NMN diffusion extracellular to periplasm, no gene assigned.
- NMN [periplasm] → NMN [cytosol]. NMN permease, periplasmatic, no gene assigned.
- Nitrite [extracellular space] ⇌ Nitrite [periplasm]. Nitrite diffusion extracellular to periplasm, no gene assigned.
- H+ [periplasm] + Nitrite [periplasm] → H+ [cytosol] + Nitrite [cytosol]. nitrite transport in via proton symport, irreversible, periplasmatic, no gene assigned.
- Nitrite [cytosol] + Nitrate [periplasm] → Nitrite [periplasm] + Nitrate [cytosol]. nitrate transport in via nitrite antiport, periplasmatic, no gene assigned.
- Nitrate [extracellular space] ⇌ Nitrate [periplasm]. Nitrate diffusion extracellular to periplasm, no gene assigned.
- ATP [cytosol] + H2O [cytosol] + Nitrate [periplasm] → ADP [cytosol] + H+ [cytosol] + Nitrate [cytosol] + phosphate [cytosol]. nitrate transport via ABC system, periplasmatic (EC 3.6.3.26), no gene assigned.
- H+ [periplasm] + Nitrate [periplasm] → H+ [cytosol] + Nitrate [cytosol]. nitrate transport in via proton symport, periplasmatic, no gene assigned.
- Nisoldipine (M5) Glucuronide [extracellular space] ⇌ Nisoldipine (M5) Glucuronide [periplasm]. Nisoldipine (M5) Glucuronide diffusion extracellular to periplasm, no gene assigned.
- H+ [periplasm] + Nisoldipine (M5) Glucuronide [periplasm] → H+ [cytosol] + Nisoldipine (M5) Glucuronide [cytosol]. Glucuronate transport in via proton symport Nisoldipine (M5) Glucuronide, periplasmatic, no gene assigned.
- Nisoldipine (M5) [cytosol] → Nisoldipine (M5) [periplasm]. beta-glucuronidase reaction product export Nisoldipine (M5), periplasmatic, no gene assigned.
- Nisoldipine (M5) [extracellular space] ⇌ Nisoldipine (M5) [periplasm]. Nisoldipine (M5) diffusion extracellular to periplasm, no gene assigned.
- Norverapamil Glucuronide [extracellular space] ⇌ Norverapamil Glucuronide [periplasm]. Norverapamil Glucuronide diffusion extracellular to periplasm, no gene assigned.
- H+ [periplasm] + Norverapamil Glucuronide [periplasm] → H+ [cytosol] + Norverapamil Glucuronide [cytosol]. Glucuronate transport in via proton symport Norverapamil Glucuronide, periplasmatic, no gene assigned.
- Norverapamil [extracellular space] ⇌ Norverapamil [periplasm]. Norverapamil diffusion extracellular to periplasm, no gene assigned.
- Nitrazepam, Benzalin, Neozepam [extracellular space] ⇌ Nitrazepam, Benzalin, Neozepam [periplasm]. Nitrazepam, Benzalin, Neozepam diffusion extracellular to periplasm, no gene assigned.
- N-Hydroxylated Phenacetin Glucuronide [extracellular space] ⇌ N-Hydroxylated Phenacetin Glucuronide [periplasm]. N-Hydroxylated Phenacetin Glucuronide diffusion extracellular to periplasm, no gene assigned.
- N-Hydroxylated Phenacetin Glucuronide [periplasm] + H+ [periplasm] → N-Hydroxylated Phenacetin Glucuronide [cytosol] + H+ [cytosol]. Glucuronate transport in via proton symport N-Hydroxylated Phenacetin Glucuronide, periplasmatic, no gene assigned.
- N-Hydroxylated Phenacetin [cytosol] → N-Hydroxylated Phenacetin [periplasm]. beta-glucuronidase reaction product export N-Hydroxylated Phenacetin, periplasmatic, no gene assigned.
- N-Hydroxylated Phenacetin [extracellular space] ⇌ N-Hydroxylated Phenacetin [periplasm]. N-Hydroxylated Phenacetin diffusion extracellular to periplasm, no gene assigned.
- O2 [periplasm] → O2 [cytosol]. O2 transport in via diffusion, periplasmatic, no gene assigned.
- O2 [extracellular space] ⇌ O2 [periplasm]. O2 diffusion extracellular to periplasm, no gene assigned.
- octadecanoate (n-C18:0) [extracellular space] ⇌ octadecanoate (n-C18:0) [periplasm]. octadecanoate (n-C18:0) diffusion extracellular to periplasm, no gene assigned.
- H+ [periplasm] + octadecanoate (n-C18:0) [periplasm] → H+ [cytosol] + octadecanoate (n-C18:0) [cytosol]. Octadecanoate transport via proton symport, periplasmatic, no gene assigned.
- O-Desmethylepigalantamine Glucuronide [extracellular space] ⇌ O-Desmethylepigalantamine Glucuronide [periplasm]. O-Desmethylepigalantamine Glucuronide diffusion extracellular to periplasm, no gene assigned.
- H+ [periplasm] + O-Desmethylepigalantamine Glucuronide [periplasm] → H+ [cytosol] + O-Desmethylepigalantamine Glucuronide [cytosol]. Glucuronate transport in via proton symport O-Desmethylepigalantamine Glucuronide, periplasmatic, no gene assigned.
- O-Desmethylepigalantamine [cytosol] → O-Desmethylepigalantamine [periplasm]. beta-glucuronidase reaction product export O-Desmethylepigalantamine, periplasmatic, no gene assigned.
- O-Desmethylepigalantamine [extracellular space] ⇌ O-Desmethylepigalantamine [periplasm]. O-Desmethylepigalantamine diffusion extracellular to periplasm, no gene assigned.
- O-Desmethylgalantamine Glucuronide [extracellular space] ⇌ O-Desmethylgalantamine Glucuronide [periplasm]. O-Desmethylgalantamine Glucuronide diffusion extracellular to periplasm, no gene assigned.
- H+ [periplasm] + O-Desmethylgalantamine Glucuronide [periplasm] → H+ [cytosol] + O-Desmethylgalantamine Glucuronide [cytosol]. Glucuronate transport in via proton symport O-Desmethylgalantamine Glucuronide, periplasmatic, no gene assigned.
- O-Desmethylgalantamine [cytosol] → O-Desmethylgalantamine [periplasm]. beta-glucuronidase reaction product export O-Desmethylgalantamine, periplasmatic, no gene assigned.
- O-Desmethylgalantamine [extracellular space] ⇌ O-Desmethylgalantamine [periplasm]. O-Desmethylgalantamine diffusion extracellular to periplasm, no gene assigned.
- Etravarine Monohydroxylated Glucuronide (M7) [extracellular space] ⇌ Etravarine Monohydroxylated Glucuronide (M7) [periplasm]. Etravarine Monohydroxylated Glucuronide (M7) diffusion extracellular to periplasm, no gene assigned.
- H+ [periplasm] + Etravarine Monohydroxylated Glucuronide (M7) [periplasm] → H+ [cytosol] + Etravarine Monohydroxylated Glucuronide (M7) [cytosol]. Glucuronate transport in via proton symport Etravarine Monohydroxylated Glucuronide (M7), periplasmatic, no gene assigned.
- Etravarine Monohydroxylated (M1, M2, M3) [cytosol] → Etravarine Monohydroxylated (M1, M2, M3) [periplasm]. beta-glucuronidase reaction product export Etravarine Monohydroxylated (M1  M2  M3), periplasmatic, no gene assigned.
- Etravarine Monohydroxylated (M1, M2, M3) [extracellular space] ⇌ Etravarine Monohydroxylated (M1, M2, M3) [periplasm]. Etravarine Monohydroxylated (M1, M2, M3) diffusion extracellular to periplasm, no gene assigned.
- Phenobarbital O-Glucuronide [extracellular space] ⇌ Phenobarbital O-Glucuronide [periplasm]. Phenobarbital O-Glucuronide diffusion extracellular to periplasm, no gene assigned.
- H+ [periplasm] + Phenobarbital O-Glucuronide [periplasm] → H+ [cytosol] + Phenobarbital O-Glucuronide [cytosol]. Glucuronate transport in via proton symport Phenobarbital O-Glucuronide, periplasmatic, no gene assigned.
- P-Hydroxyphenobarbital [cytosol] → P-Hydroxyphenobarbital [periplasm]. beta-glucuronidase reaction product export P-Hydroxyphenobarbital, periplasmatic, no gene assigned.
- P-Hydroxyphenobarbital [extracellular space] ⇌ P-Hydroxyphenobarbital [periplasm]. P-Hydroxyphenobarbital diffusion extracellular to periplasm, no gene assigned.
- oxalate(2-) [cytosol] → oxalate(2-) [periplasm]. Oxalate secretion by diffusion, periplasmatic, no gene assigned.
- oxalate(2-) [extracellular space] ⇌ oxalate(2-) [periplasm]. oxalate(2-) diffusion extracellular to periplasm, no gene assigned.
- phenylacetate [extracellular space] ⇌ phenylacetate [periplasm]. phenylacetate diffusion extracellular to periplasm, no gene assigned.
- H+ [periplasm] + phenylacetate [periplasm] ⇌ H+ [cytosol] + phenylacetate [cytosol]. phenylacetate transport in via proton symporter, periplasmatic, no gene assigned.
- Lead [extracellular space] ⇌ Lead [periplasm]. Lead diffusion extracellular to periplasm, no gene assigned.
- ATP [cytosol] + H2O [cytosol] + Lead [cytosol] → ADP [cytosol] + H+ [cytosol] + Lead [periplasm] + phosphate [cytosol]. Lead (Pb+2) ABC transporter, periplasmatic, no gene assigned.
- p-Cresol [extracellular space] ⇌ p-Cresol [periplasm]. p-Cresol diffusion extracellular to periplasm, no gene assigned.
- H+ [periplasm] + p-Cresol [periplasm] ⇌ H+ [cytosol] + p-Cresol [cytosol]. p-cresol transport via proton symport, periplasmatic, no gene assigned.
- Protoheme [extracellular space] ⇌ Protoheme [periplasm]. Protoheme diffusion extracellular to periplasm, no gene assigned.
- ATP [cytosol] + H2O [cytosol] + Protoheme [periplasm] → ADP [cytosol] + H+ [cytosol] + Protoheme [cytosol] + phosphate [cytosol]. Heme transport via ABC system, periplasmatic, no gene assigned.
- L-phenylalanine [extracellular space] ⇌ L-phenylalanine [periplasm]. L-phenylalanine diffusion extracellular to periplasm, no gene assigned.
- H+ [periplasm] + L-phenylalanine [periplasm] → H+ [cytosol] + L-phenylalanine [cytosol]. L-phenylalanine transport via proton symport, periplasmatic, no gene assigned.
- L-phenylalanine [periplasm] ⇌ L-phenylalanine [cytosol]. Transport of L-Phenylalanine  via Diffusion, periplasmatic, no gene assigned.
- 3-(3-Hydroxyphenyl)Propionate Glucuronide [extracellular space] ⇌ 3-(3-Hydroxyphenyl)Propionate Glucuronide [periplasm]. 3-(3-Hydroxyphenyl)Propionate Glucuronide diffusion extracellular to periplasm, no gene assigned.
- H+ [periplasm] + 3-(3-Hydroxyphenyl)Propionate Glucuronide [periplasm] → H+ [cytosol] + 3-(3-Hydroxyphenyl)Propionate Glucuronide [cytosol]. Glucuronate transport in via proton symport 3-(3-Hydroxyphenyl)Propionate Glucuronide, periplasmatic, no gene assigned.
- p-hydroxyphenylpropionic acid [cytosol] → p-hydroxyphenylpropionic acid [periplasm]. beta-glucuronidase reaction product export 3-(3-hydroxyphenyl)propionate, periplasmatic, no gene assigned.
- p-hydroxyphenylpropionic acid [extracellular space] ⇌ p-hydroxyphenylpropionic acid [periplasm]. p-hydroxyphenylpropionic acid diffusion extracellular to periplasm, no gene assigned.
- Phenacetin Glucuronide [extracellular space] ⇌ Phenacetin Glucuronide [periplasm]. Phenacetin Glucuronide diffusion extracellular to periplasm, no gene assigned.
- H+ [periplasm] + Phenacetin Glucuronide [periplasm] → H+ [cytosol] + Phenacetin Glucuronide [cytosol]. Glucuronate transport in via proton symport Phenacetin Glucuronide, periplasmatic, no gene assigned.
- Pimelate [extracellular space] ⇌ Pimelate [periplasm]. Pimelate diffusion extracellular to periplasm, no gene assigned.
- Pimelate [periplasm] ⇌ Pimelate [cytosol]. pimelate transport via diffusion, reversible, periplasmatic, no gene assigned.
- ATP [cytosol] + H2O [cytosol] + phosphate [periplasm] → ADP [cytosol] + H+ [cytosol] + 2 phosphate [cytosol]. phosphate transport via ABC system, periplasmatic, no gene assigned.
- H+ [periplasm] + phosphate [periplasm] → H+ [cytosol] + phosphate [cytosol]. PIt6b irreversible, periplasmatic, no gene assigned.
- 3 Sodium [periplasm] + phosphate [periplasm] → 3 Sodium [cytosol] + phosphate [cytosol]. PIt7ir, periplasmatic, no gene assigned.
- phosphate [extracellular space] ⇌ phosphate [periplasm]. hydrogenphosphate diffusion extracellular to periplasm, no gene assigned.
- (R)-Pantothenate [extracellular space] ⇌ (R)-Pantothenate [periplasm]. (R)-Pantothenate diffusion extracellular to periplasm, no gene assigned.
- Sodium [periplasm] + (R)-Pantothenate [periplasm] → Sodium [cytosol] + (R)-Pantothenate [cytosol]. Pantothenate sodium symporter, periplasmatic, no gene assigned.
- H+ [cytosol] + Propionate [cytosol] ⇌ H+ [periplasm] + Propionate [periplasm]. Propionate transport via proton symport reversible, periplasmatic, no gene assigned.
- Propionate [extracellular space] ⇌ Propionate [periplasm]. propionate diffusion extracellular to periplasm, no gene assigned.
- Diphosphate [cytosol] → Diphosphate [periplasm]. Diphosphate exporter, periplasmatic, no gene assigned.
- Diphosphate [extracellular space] ⇌ Diphosphate [periplasm]. Diphosphate diffusion extracellular to periplasm, no gene assigned.
- Phenylpropanoate [extracellular space] ⇌ Phenylpropanoate [periplasm]. Phenylpropanoate diffusion extracellular to periplasm, no gene assigned.
- H+ [periplasm] + Phenylpropanoate [periplasm] ⇌ H+ [cytosol] + Phenylpropanoate [cytosol]. 3-phenylpropionate transport via proton symport, reversible, periplasmatic, no gene assigned.
- Probenecid Acyl Beta-D-Glucuronide [extracellular space] ⇌ Probenecid Acyl Beta-D-Glucuronide [periplasm]. Probenecid Acyl Beta-D-Glucuronide diffusion extracellular to periplasm, no gene assigned.
- H+ [periplasm] + Probenecid Acyl Beta-D-Glucuronide [periplasm] → H+ [cytosol] + Probenecid Acyl Beta-D-Glucuronide [cytosol]. Glucuronate transport in via proton symport Probenecid Acyl Beta-D-Glucuronide, periplasmatic, no gene assigned.
- Probenecid [cytosol] → Probenecid [periplasm]. beta-glucuronidase reaction product export Probenecid, periplasmatic, no gene assigned.
- Probenecid [extracellular space] ⇌ Probenecid [periplasm]. Probenecid diffusion extracellular to periplasm, no gene assigned.
- Prontosil Glucuronide [extracellular space] ⇌ Prontosil Glucuronide [periplasm]. Prontosil Glucuronide diffusion extracellular to periplasm, no gene assigned.
- H+ [periplasm] + Prontosil Glucuronide [periplasm] → H+ [cytosol] + Prontosil Glucuronide [cytosol]. Glucuronate transport in via proton symport Prontosil Glucuronide, periplasmatic, no gene assigned.
- Prontosil [cytosol] → Prontosil [periplasm]. beta-glucuronidase reaction product export Prontosil, periplasmatic, no gene assigned.
- Prontosil [extracellular space] ⇌ Prontosil [periplasm]. Prontosil diffusion extracellular to periplasm, no gene assigned.
- Propranolol Glucuronide [extracellular space] ⇌ Propranolol Glucuronide [periplasm]. Propranolol Glucuronide diffusion extracellular to periplasm, no gene assigned.
- H+ [periplasm] + Propranolol Glucuronide [periplasm] → H+ [cytosol] + Propranolol Glucuronide [cytosol]. Glucuronate transport in via proton symport Propranolol Glucuronide, periplasmatic, no gene assigned.
- Propranolol [cytosol] → Propranolol [periplasm]. beta-glucuronidase reaction product export Propranolol, periplasmatic, no gene assigned.
- Propranolol [extracellular space] ⇌ Propranolol [periplasm]. Propranolol diffusion extracellular to periplasm, no gene assigned.
- L-proline [extracellular space] ⇌ L-proline [periplasm]. L-proline diffusion extracellular to periplasm, no gene assigned.
- L-proline [periplasm] ⇌ L-proline [cytosol]. Transport of Proline via Pat4, periplasmatic, no gene assigned.
- ATP [cytosol] + H2O [cytosol] + L-proline [periplasm] → ADP [cytosol] + H+ [cytosol] + phosphate [cytosol] + L-proline [cytosol]. L-proline transport via ABC system, periplasmatic, no gene assigned.
- H+ [periplasm] + L-proline [periplasm] → H+ [cytosol] + L-proline [cytosol]. L proline transport in via proton symport, periplasmatic, no gene assigned.
- Sodium [periplasm] + L-proline [periplasm] → Sodium [cytosol] + L-proline [cytosol]. Na+/Proline-L Symporter, periplasmatic, no gene assigned.
- Paroxetine Mii Glucuronide [extracellular space] ⇌ Paroxetine Mii Glucuronide [periplasm]. Paroxetine Mii Glucuronide diffusion extracellular to periplasm, no gene assigned.
- H+ [periplasm] + Paroxetine Mii Glucuronide [periplasm] → H+ [cytosol] + Paroxetine Mii Glucuronide [cytosol]. Glucuronate transport in via proton symport Paroxetine Mii Glucuronide, periplasmatic, no gene assigned.
- Paroxetine Mii [cytosol] → Paroxetine Mii [periplasm]. beta-glucuronidase reaction product export Paroxetine Mii, periplasmatic, no gene assigned.
- Paroxetine Mii [extracellular space] ⇌ Paroxetine Mii [periplasm]. Paroxetine Mii diffusion extracellular to periplasm, no gene assigned.
- Paroxetine Mi Glucuronide [extracellular space] ⇌ Paroxetine Mi Glucuronide [periplasm]. Paroxetine Mi Glucuronide diffusion extracellular to periplasm, no gene assigned.
- H+ [periplasm] + Paroxetine Mi Glucuronide [periplasm] → H+ [cytosol] + Paroxetine Mi Glucuronide [cytosol]. Glucuronate transport in via proton symport Paroxetine Mi Glucuronide, periplasmatic, no gene assigned.
- Paroxetine Mi [cytosol] → Paroxetine Mi [periplasm]. beta-glucuronidase reaction product export Paroxetine Mi, periplasmatic, no gene assigned.
- Paroxetine Mi [extracellular space] ⇌ Paroxetine Mi [periplasm]. Paroxetine Mi diffusion extracellular to periplasm, no gene assigned.
- pitavastatin-glucuronide [extracellular space] ⇌ pitavastatin-glucuronide [periplasm]. pitavastatin-glucuronide diffusion extracellular to periplasm, no gene assigned.
- H+ [periplasm] + pitavastatin-glucuronide [periplasm] → H+ [cytosol] + pitavastatin-glucuronide [cytosol]. Glucuronate transport in via proton symport pitavastatin-glucuronide, periplasmatic, no gene assigned.
- pitavastatin [cytosol] → pitavastatin [periplasm]. beta-glucuronidase reaction product export pitavastatin, periplasmatic, no gene assigned.
- pitavastatin [extracellular space] ⇌ pitavastatin [periplasm]. pitavastatin diffusion extracellular to periplasm, no gene assigned.
- pravastatin glucuronide [extracellular space] ⇌ pravastatin glucuronide [periplasm]. pravastatin glucuronide diffusion extracellular to periplasm, no gene assigned.
- H+ [periplasm] + pravastatin glucuronide [periplasm] → H+ [cytosol] + pravastatin glucuronide [cytosol]. Glucuronate transport in via proton symport pravastatin glucuronide, periplasmatic, no gene assigned.
- pravastatin [cytosol] → pravastatin [periplasm]. beta-glucuronidase reaction product export pravastatin, periplasmatic, no gene assigned.
- pravastatin [extracellular space] ⇌ pravastatin [periplasm]. pravastatin diffusion extracellular to periplasm, no gene assigned.
- Pyridoxamine [extracellular space] ⇌ Pyridoxamine [periplasm]. Pyridoxamine diffusion extracellular to periplasm, no gene assigned.
- ATP [cytosol] + H2O [cytosol] + Pyridoxamine [periplasm] → ADP [cytosol] + H+ [cytosol] + phosphate [cytosol] + Pyridoxamine [cytosol]. Pyridoxamine transport via ECF transporter, periplasmatic, no gene assigned.
- Pyridoxine [extracellular space] ⇌ Pyridoxine [periplasm]. Pyridoxine diffusion extracellular to periplasm, no gene assigned.
- ATP [cytosol] + H2O [cytosol] + Pyridoxine [periplasm] → ADP [cytosol] + H+ [cytosol] + phosphate [cytosol] + Pyridoxine [cytosol]. Pyridoxine transport via ECF transporter, periplasmatic, no gene assigned.
- Pyridoxal [extracellular space] ⇌ Pyridoxal [periplasm]. Pyridoxal diffusion extracellular to periplasm, no gene assigned.
- ATP [cytosol] + H2O [cytosol] + Pyridoxal [periplasm] → ADP [cytosol] + H+ [cytosol] + phosphate [cytosol] + Pyridoxal [cytosol]. Pyridoxal transport via ECF transporter, periplasmatic, no gene assigned.
- Lactam N-Glucuronide Of R406 [extracellular space] ⇌ Lactam N-Glucuronide Of R406 [periplasm]. Lactam N-Glucuronide Of R406 diffusion extracellular to periplasm, no gene assigned.
- H+ [periplasm] + Lactam N-Glucuronide Of R406 [periplasm] → H+ [cytosol] + Lactam N-Glucuronide Of R406 [cytosol]. Glucuronate transport in via proton symport Lactam N-Glucuronide Of R406, periplasmatic, no gene assigned.
- R406 [cytosol] → R406 [periplasm]. beta-glucuronidase reaction product export R406, periplasmatic, no gene assigned.
- R406 [extracellular space] ⇌ R406 [periplasm]. R406 diffusion extracellular to periplasm, no gene assigned.
- Glucuronide R529 [extracellular space] ⇌ Glucuronide R529 [periplasm]. Glucuronide R529 diffusion extracellular to periplasm, no gene assigned.
- H+ [periplasm] + Glucuronide R529 [periplasm] → H+ [cytosol] + Glucuronide R529 [cytosol]. Glucuronate transport in via proton symport Glucuronide R529, periplasmatic, no gene assigned.
- R529 [cytosol] → R529 [periplasm]. beta-glucuronidase reaction product export R529, periplasmatic, no gene assigned.
- R529 [extracellular space] ⇌ R529 [periplasm]. R529 diffusion extracellular to periplasm, no gene assigned.
- R788 (Fostamatinib) [extracellular space] ⇌ R788 (Fostamatinib) [periplasm]. R788 (Fostamatinib) diffusion extracellular to periplasm, no gene assigned.
- regorafenib-N-ß-glucuronide [extracellular space] ⇌ regorafenib-N-ß-glucuronide [periplasm]. regorafenib-N-?î?Ö-glucuronide diffusion extracellular to periplasm, no gene assigned.
- H+ [periplasm] + regorafenib-N-ß-glucuronide [periplasm] → H+ [cytosol] + regorafenib-N-ß-glucuronide [cytosol]. Glucuronate transport in via proton symport regorafenib-glucuronide, periplasmatic, no gene assigned.
- Regorafenib [cytosol] → Regorafenib [periplasm]. beta-glucuronidase reaction product export regorafenib, periplasmatic, no gene assigned.
- Regorafenib [extracellular space] ⇌ Regorafenib [periplasm]. Regorafenib diffusion extracellular to periplasm, no gene assigned.
- Repaglinide Acyl-Beta-D-Glucuronide [extracellular space] ⇌ Repaglinide Acyl-Beta-D-Glucuronide [periplasm]. Repaglinide Acyl-Beta-D-Glucuronide diffusion extracellular to periplasm, no gene assigned.
- H+ [periplasm] + Repaglinide Acyl-Beta-D-Glucuronide [periplasm] → H+ [cytosol] + Repaglinide Acyl-Beta-D-Glucuronide [cytosol]. Glucuronate transport in via proton symport Repaglinide Acyl-Beta-D-Glucuronide, periplasmatic, no gene assigned.
- Repaglinide [cytosol] → Repaglinide [periplasm]. beta-glucuronidase reaction product export Repaglinide, periplasmatic, no gene assigned.
- Repaglinide [extracellular space] ⇌ Repaglinide [periplasm]. Repaglinide diffusion extracellular to periplasm, no gene assigned.
- Riboflavin [extracellular space] ⇌ Riboflavin [periplasm]. Riboflavin diffusion extracellular to periplasm, no gene assigned.
- H+ [periplasm] + Riboflavin [periplasm] ⇌ H+ [cytosol] + Riboflavin [cytosol]. riboflavin transport in via proton symport reversible, periplasmatic, no gene assigned.
- D-ribose [extracellular space] ⇌ D-ribose [periplasm]. D-ribose diffusion extracellular to periplasm, no gene assigned.
- ATP [cytosol] + H2O [cytosol] + D-ribose [periplasm] → ADP [cytosol] + H+ [cytosol] + phosphate [cytosol] + D-ribose [cytosol]. D-ribose transport via ABC system, periplasmatic (EC 3.6.3.17), no gene assigned.
- ATP [cytosol] + H2O [cytosol] + D-ribose [cytosol] → ADP [cytosol] + H+ [cytosol] + phosphate [cytosol] + D-ribose [periplasm]. D-ribose transport out via ABC system, periplasmatic, no gene assigned.
- L-Rhamnose [extracellular space] ⇌ L-Rhamnose [periplasm]. L-Rhamnose diffusion extracellular to periplasm, no gene assigned.
- H+ [periplasm] + L-Rhamnose [periplasm] ⇌ H+ [cytosol] + L-Rhamnose [cytosol]. L-rhamnose transport via proton symport, periplasmatic, no gene assigned.
- SKF 104557 Carbamyl Glucuronide [extracellular space] ⇌ SKF 104557 Carbamyl Glucuronide [periplasm]. SKF 104557 Carbamyl Glucuronide diffusion extracellular to periplasm, no gene assigned.
- H+ [periplasm] + SKF 104557 Carbamyl Glucuronide [periplasm] → H+ [cytosol] + SKF 104557 Carbamyl Glucuronide [cytosol]. Glucuronate transport in via proton symport SKF 104557 Carbamyl Glucuronide, periplasmatic, no gene assigned.
- SKF 104557 (N-Despropyl Ropinirole) [cytosol] → SKF 104557 (N-Despropyl Ropinirole) [periplasm]. beta-glucuronidase reaction product export SKF 104557  (N-Despropyl Ropinirole), periplasmatic, no gene assigned.
- SKF 104557 (N-Despropyl Ropinirole) [extracellular space] ⇌ SKF 104557 (N-Despropyl Ropinirole) [periplasm]. SKF 104557  (N-Despropyl Ropinirole) diffusion extracellular to periplasm, no gene assigned.
- SKF 96990 Glucuronide [extracellular space] ⇌ SKF 96990 Glucuronide [periplasm]. SKF 96990 Glucuronide diffusion extracellular to periplasm, no gene assigned.
- H+ [periplasm] + SKF 96990 Glucuronide [periplasm] → H+ [cytosol] + SKF 96990 Glucuronide [cytosol]. Glucuronate transport in via proton symport SKF 96990 Glucuronide, periplasmatic, no gene assigned.
- SKF 96990 [cytosol] → SKF 96990 [periplasm]. beta-glucuronidase reaction product export SKF 96990, periplasmatic, no gene assigned.
- SKF 96990 [extracellular space] ⇌ SKF 96990 [periplasm]. SKF 96990 diffusion extracellular to periplasm, no gene assigned.
- SKF 89124 Glucuronide [extracellular space] ⇌ SKF 89124 Glucuronide [periplasm]. SKF 89124 Glucuronide diffusion extracellular to periplasm, no gene assigned.
- H+ [periplasm] + SKF 89124 Glucuronide [periplasm] → H+ [cytosol] + SKF 89124 Glucuronide [cytosol]. Glucuronate transport in via proton symport SKF 89124 Glucuronide, periplasmatic, no gene assigned.
- Hydroxy Ropinirole [cytosol] → Hydroxy Ropinirole [periplasm]. beta-glucuronidase reaction product export Hydroxy Ropinirole, periplasmatic, no gene assigned.
- Hydroxy Ropinirole [extracellular space] ⇌ Hydroxy Ropinirole [periplasm]. Hydroxy Ropinirole diffusion extracellular to periplasm, no gene assigned.
- rosuvastatin-glucuronide [extracellular space] ⇌ rosuvastatin-glucuronide [periplasm]. rosuvastatin-glucuronide diffusion extracellular to periplasm, no gene assigned.
- H+ [periplasm] + rosuvastatin-glucuronide [periplasm] → H+ [cytosol] + rosuvastatin-glucuronide [cytosol]. Glucuronate transport in via proton symport rosuvastatin-glucuronide, periplasmatic, no gene assigned.
- rosuvastatin [cytosol] → rosuvastatin [periplasm]. beta-glucuronidase reaction product export rosuvastatin, periplasmatic, no gene assigned.
- rosuvastatin [extracellular space] ⇌ rosuvastatin [periplasm]. rosuvastatin diffusion extracellular to periplasm, no gene assigned.
- R-6-Hydroxywarfarin Glucuronate [extracellular space] ⇌ R-6-Hydroxywarfarin Glucuronate [periplasm]. R-6-Hydroxywarfarin Glucuronate diffusion extracellular to periplasm, no gene assigned.
- R-6-Hydroxywarfarin Glucuronate [periplasm] + H+ [periplasm] → R-6-Hydroxywarfarin Glucuronate [cytosol] + H+ [cytosol]. Glucuronate transport in via proton symport R-6-Hydroxywarfarin Glucuronate, periplasmatic, no gene assigned.
- R-6-Hydroxywarfarin [cytosol] → R-6-Hydroxywarfarin [periplasm]. beta-glucuronidase reaction product export R-6-Hydroxywarfarin, periplasmatic, no gene assigned.
- R-6-Hydroxywarfarin [extracellular space] ⇌ R-6-Hydroxywarfarin [periplasm]. R-6-Hydroxywarfarin diffusion extracellular to periplasm, no gene assigned.
- R-7-Hydroxy Warfarin Glucuronate [extracellular space] ⇌ R-7-Hydroxy Warfarin Glucuronate [periplasm]. R-7-Hydroxy Warfarin Glucuronate diffusion extracellular to periplasm, no gene assigned.
- R-7-Hydroxy Warfarin Glucuronate [periplasm] + H+ [periplasm] → R-7-Hydroxy Warfarin Glucuronate [cytosol] + H+ [cytosol]. Glucuronate transport in via proton symport R-7-Hydroxy Warfarin Glucuronate, periplasmatic, no gene assigned.
- R-7-Hydroxywarfarin [cytosol] → R-7-Hydroxywarfarin [periplasm]. beta-glucuronidase reaction product export R-7-Hydroxywarfarin, periplasmatic, no gene assigned.
- R-7-Hydroxywarfarin [extracellular space] ⇌ R-7-Hydroxywarfarin [periplasm]. R-7-Hydroxywarfarin diffusion extracellular to periplasm, no gene assigned.
- R-8-Hydroxywarfarin Glucuronate [extracellular space] ⇌ R-8-Hydroxywarfarin Glucuronate [periplasm]. R-8-Hydroxywarfarin Glucuronate diffusion extracellular to periplasm, no gene assigned.
- R-8-Hydroxywarfarin Glucuronate [periplasm] + H+ [periplasm] → R-8-Hydroxywarfarin Glucuronate [cytosol] + H+ [cytosol]. Glucuronate transport in via proton symport R-8-Hydroxywarfarin Glucuronate, periplasmatic, no gene assigned.
- R-8-Hydroxywarfarin [cytosol] → R-8-Hydroxywarfarin [periplasm]. beta-glucuronidase reaction product export R-8-Hydroxywarfarin, periplasmatic, no gene assigned.
- R-8-Hydroxywarfarin [extracellular space] ⇌ R-8-Hydroxywarfarin [periplasm]. R-8-Hydroxywarfarin diffusion extracellular to periplasm, no gene assigned.
- Salicin [extracellular space] ⇌ Salicin [periplasm]. Salicin diffusion extracellular to periplasm, no gene assigned.
- Phosphoenolpyruvate [cytosol] + Salicin [periplasm] → Pyruvate [cytosol] + Salicin 6-phosphate [cytosol]. salicin transport via PEP:Pyr PTS, periplasmatic, no gene assigned.
- D-glucitol [extracellular space] ⇌ D-glucitol [periplasm]. D-glucitol diffusion extracellular to periplasm, no gene assigned.
- Phosphoenolpyruvate [cytosol] + D-glucitol [periplasm] → Pyruvate [cytosol] + D-Sorbitol 6-phosphate [cytosol]. D sorbitol transport via PEPPyr PTS, periplasmatic, no gene assigned.
- Sb-611855 (Intermediate Of M3) [cytosol] → Sb-611855 (Intermediate Of M3) [periplasm]. beta-glucuronidase reaction product export Sb-611855 (Intermediate Of M3), periplasmatic, no gene assigned.
- Sb-611855 (Intermediate Of M3) [extracellular space] ⇌ Sb-611855 (Intermediate Of M3) [periplasm]. Sb-611855 (Intermediate Of M3) diffusion extracellular to periplasm, no gene assigned.
- Sb_Y (Intermediate Of M4) [cytosol] → Sb_Y (Intermediate Of M4) [periplasm]. beta-glucuronidase reaction product export Sb_Y (Intermediate Of M4), periplasmatic, no gene assigned.
- Sb_Y (Intermediate Of M4) [extracellular space] ⇌ Sb_Y (Intermediate Of M4) [periplasm]. Sb_Y (Intermediate Of M4) diffusion extracellular to periplasm, no gene assigned.
- SCH 488128 [extracellular space] ⇌ SCH 488128 [periplasm]. SCH 488128 diffusion extracellular to periplasm, no gene assigned.
- H+ [periplasm] + SCH 488128 [periplasm] → H+ [cytosol] + SCH 488128 [cytosol]. Glucuronate transport in via proton symport SCH 488128, periplasmatic, no gene assigned.
- SCH 57871 Glucuronide [extracellular space] ⇌ SCH 57871 Glucuronide [periplasm]. SCH 57871 Glucuronide diffusion extracellular to periplasm, no gene assigned.